iBmic (maureencarey/paradigm): genome-scale metabolic model of an organism or community that the file does not name
File final_BmicrotiRI.xml in the GitHub repository maureencarey/paradigm.

The model has 1178 reactions, 1102 metabolites and 113 genes. Metabolites by compartment: cytoplasm 951, extracellular 151.
The model file names no subsystems; reactions are grouped by the subsystem or pathway that their identifiers have in BiGG, VMH, KEGG or MetaCyc, so a group may be only a fragment of its pathway.

Subsystems (reactions, genes):
- Exchange and demand reactions: 151, 0
- Glycerophospholipid metabolism: 76, 14
- Glycerolipid metabolism: 76, 0
- Cofactor and Prosthetic Group Biosynthesis: 72, 17
- Nucleotide Salvage Pathway: 71, 7
- Transport, extracellular: 62, 1
- Cell Envelope Biosynthesis: 37, 0
- Transport, Inner Membrane: 37, 0
- Transport: 35, 0
- Glycolysis / Gluconeogenesis: 29, 4
- Oxidative Phosphorylation: 25, 0
- Alternate Carbon Metabolism: 23, 3
- tRNA charging: 21, 5
- Reactions with no subsystem: 18, 0
- Purine and Pyrimidine Biosynthesis: 18, 0
- Citric Acid Cycle: 16, 1
- Phospholipid Biosynthesis: 14, 0
- Fatty Acid Metabolism: 13, 1
- Lipids: 12, 0
- Nucleotides: 12, 4
- Peptide metabolism: 12, 0
- Pentose phosphate pathway: 11, 2
- Lipopolysaccharide Biosynthesis / Recycling: 10, 0
- Purine metabolism: 10, 0
- Valine, leucine and isoleucine degradation: 10, 1
- Quinone Biosynthesis: 9, 0
- Glutamate metabolism: 8, 0
- Methionine Metabolism: 8, 0
- Fatty acid activation: 8, 0
- Fatty acid biosynthesis: 8, 0
- Pyruvate metabolism: 8, 2
- N-Glycan biosynthesis: 8, 0
- Sphingolipid metabolism: 7, 0
- Cysteine Metabolism: 7, 0
- Membrane Lipid Metabolism: 6, 1
- Glycine, serine and threonine metabolism: 6, 0
- Energy Metabolism: 6, 0
- Porphyrin and chlorophyll metabolism: 6, 2
- Folate Metabolism: 5, 1
- Cholesterol metabolism: 5, 0
- Inositol phosphate metabolism: 5, 7
- Selenoamino acid metabolism: 5, 1
- Sterol Metabolism: 5, 0
- Photosynthesis: 5, 0
- Folate biosynthesis: 5, 1
- Phosphoglycerolipid metabolism: 5, 0
- Biosynthesis of steroids: 5, 0
- Retinol metabolism: 5, 0
- Alanine and Aspartate Metabolism: 4, 1
- Arginine and proline metabolism: 4, 0
- Tyrosine, Tryptophan, and Phenylalanine Metabolism: 4, 1
- Lipid & Cell Wall Metabolism: 4, 0
- Vitamins & Cofactor Biosynthesis: 4, 0
- Drug metabolism - other enzymes: 4, 1
- Membrane bioenergetics: 4, 0
- TCA cycle: 4, 0
- Glycine and Serine Metabolism: 4, 0
- NAD Metabolism: 4, 2
- Pyrimidine metabolism: 4, 3
- One carbon pool by folate: 4, 4
- Inorganic Ion Transport and Metabolism: 4, 1
- Anaplerotic Reactions: 3, 0
- Histidine metabolism: 3, 0
- Nucleotide Metabolism: 3, 0
- Vitamin B6 metabolism: 3, 0
- Fructose and mannose metabolism: 3, 2
- Lysine metabolism: 3, 0
- Glutathione metabolism: 3, 0
- Glycolysis / Gluconeogenesis;Carbon fixation: 3, 1
- Biomass and maintenance functions: 2, 6
- Aminosugars metabolism: 2, 1
- Teichoic acid biosynthesis: 2, 0
- Redox Metabolism: 2, 0
- Nitrogen metabolism: 2, 0
- Pantothenate and CoA biosynthesis: 2, 1
- Fatty Acid Degradation: 2, 0
- Starch and sucrose metabolism: 2, 0
- Methylglyoxal Metabolism: 2, 0
- Phospholipid Metabolism: 2, 0
- Tetrahydrobiopterin: 2, 1
- Polyprenyl Metabolism: 2, 0
- Valine, leucine, and isoleucine metabolism: 2, 2
- Central Metabolism: 2, 1
- Respiratory chain: 2, 0
- Vitamins and Cofactor Biosynthesis: 2, 6
- Carbon fixation: 2, 1
- Transport, thylakoid lumen: 2, 0
- Mannan Metabolism: 2, 0
- Ubiquinone Biosynthesis: 1, 0
- Gluconeogenesis: 1, 0
- Cofactor recycling: 1, 0
- Benzoate degradation: 1, 0
- ROS Detoxification: 1, 0
- Cofactor and Prosthetic Group Metabolism: 1, 0
- Riboflavin metabolism: 1, 0
- Cofactor and Prosthetic Group Biosynthesis, Pantothenate and CoA Biosynthesis: 1, 0
- Nucleotides and nucleic acids: 1, 0
- Phosphate and sulfur: 1, 0
- Other Amino Acid Metabolism: 1, 0
- Phenylalanine metabolism: 1, 0
- Carbohydrates and related molecules: 1, 0
- Nitrite metabolism: 1, 0
- Transport of unknown mechanism: 1, 0
- Terpenoid backbone biosynthesis: 1, 0
- Alanine, aspartate and glutamate metabolism: 1, 0
- Lipid Metabolism: 1, 0
- Translation: 1, 0
- Thiamin Biosynthesis: 1, 0
- Biosynthesis of unsaturated fatty acids: 1, 0
- Cofactor biosynthesis: Riboflavin biosynthesis: 1, 0
- Alternate Carbon, Butanediol Metabolism: 1, 0
- Peptidoglycan Metabolism: 1, 1
- Citrate cycle (TCA cycle): 1, 2
- CoA Catabolism: 1, 2
- Nicotinate and nicotinamide metabolism: 1, 1
- Pentose and glucuronate interconversions: 1, 1
- Urea cycle/amino group metabolism: 1, 1
- Butanoate metabolism: 1, 1
- Drug metabolism - cytochrome P450: 1, 1
- Sulfite metabolism: 1, 1
- Coenzymes and prosthetic groups: 1, 1
- Fatty acid synthesis: 1, 0
- Secondary transporters: 1, 0
- Pyruvate metabolism;Glyoxylate metabolism: 1, 0
- FUM transport: 1, 0
- Carotenoid biosynthesis: 1, 0
- Transport, ABC system: 1, 0
- Transport, mitochondria: 1, 0
- Starch metabolism: 1, 2
- tRNA Metabolism: 1, 0
- Pyruvate metabolism;CO2 fixation: 1, 0
- C5-Branched dibasic acid metabolism: 1, 0
- TCA cycle;CO2 fixation: 1, 0
- Intracellular demand: 1, 0
- Amino acid metabolism: Histidine metabolism: 1, 0
- Pyridoxine Metabolism: 1, 0

Biomass reaction generic_biomass: 0.1364 L-Alanine + 0.1349 L-Arginine + 0.6245 L-Asparagine + 0.2994 L-Aspartate + 60.01 ATP + 0.0674 L-Cysteine + 0.1353 L-Glutamine + 0.3505 L-Glutamate + 0.1827 Glycine + 0.1063 L-Histidine + 0.3566 L-Isoleucine + 0.3405 L-Leucine + 0.5124 L-Lysine + 0.1019 L-Methionine + 0.1823 L-Phenylalanine + 0.1085 L-Proline + 0.3055 L-Serine + 0.2045 L-Threonine + 0.02095 L-Tryptophan + 0.1379 L-Tyrosine + 0.203 L-Valine => 59.81 ADP + biomass + 59.81 H+ + 59.806 Phosphate

Biomass reaction protein aggregate reaction for biomass: 0.1364 L-Alanyl-tRNA(Ala) + 0.1349 L-Arginyl-tRNA(Arg) + 0.6245 L-Asparaginyl-tRNA(Asn) + 0.2994 L-Aspartyl-tRNA(Asp) + 0.0674 L-Cysteinyl-tRNA(Cys) + 0.1 N Formylmethionyl tRNA + 0.1353 L-Glutaminyl-tRNA(Gln) + 0.3505 L-Glutamyl-tRNA(Glu) + 0.1827 Glycyl-tRNA(Gly) + 0.1063 L-Histidyl-tRNA(His) + 0.3566 L-Isoleucyl-tRNA(Ile) + 0.3405 L-Leucyl-tRNA(Leu) + 0.5124 L-Lysine-tRNA (Lys) + 0.1019 L-Methionyl-tRNA (Met) + 0.1823 L-Phenylalanyl-tRNA(Phe) + 0.1085 L-Prolyl-tRNA(Pro) + 0.3055 L-Seryl-tRNA(Ser) + 0.2045 L-Threonyl-tRNA(Thr) + 0.02095 L-Tryptophanyl-tRNA(Trp) + 0.1379 L-Tyrosyl-tRNA(Tyr) + 0.203 L-Valyl-tRNA(Val) => protein